Arginine and proline metabolism in an organism or community that the file does not name
Subsystem of mutant_thrA (IdunBurgos/SteadierCom-Case-Studies), a genome-scale metabolic model of an organism or community that the file does not name. It holds 39 reactions and 41 genes.
The model file names no subsystems; reactions are grouped by the subsystem or pathway that their identifiers have in BiGG, VMH, KEGG or MetaCyc, so a group may be only a fragment of its pathway.

reaction | equation | compartment | EC | gene rule | PMID
Adenosylmethionine decarboxylase | S-Adenosyl-L-methionine + H+ → S-Adenosylmethioninamine + CO2 | cytosol | 4.1.1.50 | speD | -
Spermidine synthase | S-Adenosylmethioninamine + Putrescine → 5-Methylthioadenosine + H+ + Spermidine | cytosol | 2.5.1.16 | speE | -
Methylthioadenosine nucleosidase | 5-Methylthioadenosine + H2O → 5-Methylthio-D-ribose + Adenine | cytosol | 3.2.2.9, 3.2.2.16 | mtn | -
Glutathionylspermidine synthetase | ATP + Reduced glutathione + Spermidine → ADP + Glutathionylspermidine + H+ + Phosphate | cytosol | 6.3.1.8, 6.3.1.9 | gss | -
Glutathionylspermidine amidase | Glutathionylspermidine + H2O → Reduced glutathione + Spermidine | cytosol | 3.5.1.-, 3.5.1.78 | gss | -
Spermidine acetyltransferase | Acetyl-CoA + Spermidine → N1-Acetylspermidine + CoA + H+ | cytosol | 2.3.1.57 | speG | -
Spermidine acetyltransferase (N8) | Acetyl-CoA + Spermidine → CoA + H+ + N8-Acetylspermidine | cytosol | 2.6.1.29, 2.3.1.57 | speG | -
Aminopropylcadaverine synthase | 1,5-Diaminopentane + S-Adenosylmethioninamine → 5-Methylthioadenosine + H+ + N-3-aminopropyl-1,5-diaminopentane | cytosol | 2.5.1.16 | speE | -
Acetylornithine deacetylase | N2-Acetyl-L-ornithine + H2O → Acetate + Ornithine | cytosol | 3.5.1.16, 3.5.1.14 | argE | -
Ornithine carbamoyltransferase | Carbamoyl phosphate + Ornithine ⇌ L-Citrulline + H+ + Phosphate | cytosol | 2.1.3.3 | argI or argF | -
Argininosuccinate synthase | L-Aspartate + ATP + L-Citrulline → AMP + N(omega)-(L-Arginino)succinate + H+ + Diphosphate | cytosol | 6.3.4.5 | argG | -
Argininosuccinate lyase | N(omega)-(L-Arginino)succinate ⇌ L-Arginine + Fumarate | cytosol | 4.3.2.1 | argH | -
Arginine decarboxylase | L-Arginine + H+ → Agmatine + CO2 | cytosol | 4.1.1.19 | adiA | -
Agmatinase | Agmatine + H2O → Putrescine + Urea | cytosol | 3.5.3.11 | speB | -
Putrescine Transaminase | 2-Oxoglutarate + Putrescine → 4-Aminobutanal + L-Glutamate | cytosol | 2.6.1.29, 2.6.1.82 | patA | -
Aminobutyraldehyde dehydrogenase | 4-Aminobutanal + H2O + NAD+ → 4-Aminobutanoate + 2 H+ + NADH | cytosol | 1.2.1.19, 1.2.1.3, 1.2.1.- | patD | -
4-aminobutyrate transaminase | 4-Aminobutanoate + 2-Oxoglutarate → L-Glutamate + Succinic semialdehyde | cytosol | 2.6.1.19 | gabT or puuE | -
Acetylornithine transaminase | N2-Acetyl-L-ornithine + 2-Oxoglutarate ⇌ N-Acetyl-L-glutamate 5-semialdehyde + L-Glutamate | cytosol | 2.6.1.11 | astC or argD or gabT or puuE | -
N-acetyl-g-glutamyl-phosphate reductase | N-Acetyl-L-glutamate 5-semialdehyde + NADP+ + Phosphate ⇌ N-Acetyl-L-glutamyl 5-phosphate + H+ + NADPH | cytosol | 1.2.1.38 | argC | -
Glutamate 5-kinase | ATP + L-Glutamate → ADP + L-Glutamate 5-phosphate | cytosol | 2.7.2.11 | proB | -
Glutamate-5-semialdehyde dehydrogenase | L-Glutamate 5-phosphate + H+ + NADPH → L-Glutamate 5-semialdehyde + NADP+ + Phosphate | cytosol | 1.2.1.41 | proA | -
L-glutamate 5-semialdehyde dehydratase (spontaneous) | L-Glutamate 5-semialdehyde → 1-Pyrroline-5-carboxylate + H2O + H+ | cytosol | - | none (spontaneous) | -
1-pyrroline-5-carboxylate dehydrogenase | 1-Pyrroline-5-carboxylate + 2 H2O + NAD+ → L-Glutamate + H+ + NADH | cytosol | 1.5.1.12, 1.2.1.88 | putA | -
N-acetylglutamate synthase | Acetyl-CoA + L-Glutamate → N-Acetyl-L-glutamate + CoA + H+ | cytosol | 2.3.1.1 | argA | -
Acetylglutamate kinase | N-Acetyl-L-glutamate + ATP → N-Acetyl-L-glutamyl 5-phosphate + ADP | cytosol | 2.7.2.8 | argB | -
Pyrroline-5-carboxylate reductase | 1-Pyrroline-5-carboxylate + 2 H+ + NADPH → NADP+ + L-Proline | cytosol | 1.5.1.2 | proC | -
Proline dehydrogenase (q8) | L-Proline + Ubiquinone-8 → 1-Pyrroline-5-carboxylate + H+ + Ubiquinol-8 | cytosol | - | putA | -
Succinate-semialdehyde dehydrogenase (NAD) | H2O + NAD+ + Succinic semialdehyde → 2 H+ + NADH + Succinate | cytosol | 1.2.1.16, 1.2.1.24 | sad | -
Succinate-semialdehyde dehydrogenase (NADP) | H2O + NADP+ + Succinic semialdehyde → 2 H+ + NADPH + Succinate | cytosol | 1.2.1.79, 1.2.1.16 | sad or gabD | -
Gamma-hydroxybutyrate dehydrogenase (NADH) | H+ + NADH + Succinic semialdehyde ⇌ Gamma-hydroxybutyrate + NAD+ | cytosol | 1.1.1.61 | yihU | -
Arginine succinyltransferase | L-Arginine + Succinyl-CoA → CoA + H+ + N2-Succinyl-L-arginine | cytosol | 2.3.1.109 | astA | -
Succinylarginine dihydrolase | 2 H2O + 2 H+ + N2-Succinyl-L-arginine → CO2 + 2 Ammonium + N2-Succinyl-L-ornithine | cytosol | 3.5.3.23 | astB | -
Succinylornithine transaminase | 2-Oxoglutarate + N2-Succinyl-L-ornithine → L-Glutamate + N2-Succinyl-L-glutamate 5-semialdehyde | cytosol | 2.6.1.81 | astC | -
Succinylglutamic semialdehyde dehydrogenase | H2O + NAD+ + N2-Succinyl-L-glutamate 5-semialdehyde → 2 H+ + NADH + N2-Succinyl-L-glutamate | cytosol | 1.2.1.71 | astD | -
Succinylglutamate desuccinylase | H2O + N2-Succinyl-L-glutamate → L-Glutamate + Succinate | cytosol | 3.5.1.96 | astE | -
Ornithine Decarboxylase | H+ + Ornithine → CO2 + Putrescine | cytosol | 4.1.1.17 | speC or speF | -
Carbamoyl-phosphate synthase (glutamine-hydrolysing) | 2 ATP + L-Glutamine + H2O + Bicarbonate → 2 ADP + Carbamoyl phosphate + L-Glutamate + 2 H+ + Phosphate | cytosol | 6.3.5.5 | carA and carB | -
Arginine decarboxylase | L-Arginine + H+ → Agmatine + CO2 | periplasm | 4.1.1.19 | speA | -
Aminopeptidase (pro-gly) | H2O + L-Prolinylglycine → Glycine + L-Proline | cytosol | - | pepB or pepN or pepA or pepD | -

Genes: proA, patA, gabT, puuE, sad, speD, speB, adiA, argG, argC, speE, argE, astA, astE, gss, putA, speG, proC, argI, argF, astC, astD, argD, argH, carA, carB, proB, gabD, speA, argB, astB, patD, mtn, argA, speC, speF, pepB, pepN, pepA, pepD, yihU